Cardiolipin Biosynthesis CL(16:0/18:0/18:0/20:4(5Z,8Z,11Z,14Z)) (SMP0092589, PW093610)

Organism: Rattus norvegicus
Category: Metabolic

Summary:
Cardiolipin (CL) is an important component of the inner mitochondrial membrane where it constitutes about 20% of the total lipid composition. It is essential for the optimal function of numerous enzymes that are involved in mitochondrial energy metabolism (Wikipedia). Cardiolipin biosynthesis occurs mainly in the mitochondria, but there also exists an alternative synthesis route for CDP-diacylglycerol that takes place in the endoplasmic reticulum. This second route may supplement this pathway. All membrane-localized enzymes are coloured dark green in the image. First, dihydroxyacetone phosphate (or glycerone phosphate) from glycolysis is used by the cytosolic enzyme glycerol-3-phosphate dehydrogenase [NAD(+)] to synthesize sn-glycerol 3-phosphate. Second, the mitochondrial outer membrane enzyme glycerol-3-phosphate acyltransferase esterifies an acyl-group to the sn-1 position of sn-glycerol 3-phosphate to form 1-acyl-sn-glycerol 3-phosphate (lysophosphatidic acid or LPA). Third, the enzyme 1-acyl-sn-glycerol-3-phosphate acyltransferase converts LPA into phosphatidic acid (PA or 1,2-diacyl-sn-glycerol 3-phosphate) by esterifying an acyl-group to the sn-2 position of the glycerol backbone. PA is then transferred to the inner mitochondrial membrane to continue cardiolipin synthesis. Fourth, magnesium-dependent phosphatidate cytidylyltransferase catalyzes the conversion of PA into CDP-diacylglycerol. Fifth, CDP-diacylglycerol--glycerol-3-phosphate 3-phosphatidyltransferase synthesizes phosphatidylglycerophosphate (PGP). Sixth, phosphatidylglycerophosphatase and protein-tyrosine phosphatase dephosphorylates PGP to form phosphatidylglycerol (PG). Last, cardiolipin synthase catalyzes the synthesis of cardiolipin by transferring a phosphatidyl group from a second CDP-diacylglycerol to PG. It requires a divalent metal cation cofactor.

Steps:
1. NADH + Dihydroxyacetone phosphate + Hydrogen Ion => NAD + Glycerol 3-phosphate; catalysed by Glycerol-3-phosphate dehydrogenase [NAD(+)], cytoplasmic (Gpd1l)
2. Palmityl-CoA + Glycerol 3-phosphate => Coenzyme A + LPA(16:0/0:0); catalysed by Glycerol-3-phosphate acyltransferase 2, mitochondrial (Gpat2)
3. Stearoyl-CoA + LPA(16:0/0:0) => Coenzyme A + PA(16:0/18:0); catalysed by 1-acylglycerol-3-phosphate O-acyltransferase 1
4. Transport: PA(16:0/18:0) [Mitochondrial Outer Membrane] => PA(16:0/18:0) [Mitochondrial Inner Membrane]
5. Cytidine triphosphate + PA(16:0/18:0) => CDP-DG(16:0/18:0) + Pyrophosphate; catalysed by Phosphatidate cytidylyltransferase (Cds2); EC 2.7.7.41
6. CDP-DG(16:0/18:0) + Glycerol 3-phosphate => Cytidine monophosphate + PGP(16:0/18:0); catalysed by CDP-diacylglycerol--glycerol-3-phosphate 3-phosphatidyltransferase (Pgs1); EC 2.7.8.5
7. Water + PGP(16:0/18:0) => PG(16:0/18:0) + Phosphate; catalysed by Phosphatidylglycerophosphatase and protein-tyrosine phosphatase 1 (Ptpmt1)
8. CDP-DG(18:0/20:4(5Z,8Z,11Z,14Z)) + PG(16:0/18:0) => Cytidine monophosphate + CL(16:0/18:0/18:0/20:4(5Z,8Z,11Z,14Z)); catalysed by Cardiolipin synthase (CMP-forming) (Crls1)

Linked pathways:
Glycolysis via Dihydroxyacetone phosphate

Proteins:
Phosphatidate cytidylyltransferase (Cds2, G3V8W2); Phosphatidylglycerophosphatase and protein-tyrosine phosphatase 1 (Ptpmt1, G3V7B6); CDP-diacylglycerol--glycerol-3-phosphate 3-phosphatidyltransferase (Pgs1, D4A5W8); Cardiolipin synthase (CMP-forming) (Crls1, Q5U2V5); Glycerol-3-phosphate dehydrogenase [NAD(+)] (Gpd1l, D3ZAP9); Glycerol-3-phosphate acyltransferase 2, mitochondrial (Gpat2, D3ZI76); 1-acylglycerol-3-phosphate O-acyltransferase 1

Metabolites:
CDP-DG(16:0/18:0); CDP-DG(18:0/20:4(5Z,8Z,11Z,14Z)); CL(16:0/18:0/18:0/20:4(5Z,8Z,11Z,14Z)); Coenzyme A; Cytidine monophosphate; Cytidine triphosphate; Dihydroxyacetone phosphate; Glycerol 3-phosphate; Hydrogen Ion; LPA(16:0/0:0); NAD; NADH; PA(16:0/18:0); PG(16:0/18:0); PGP(16:0/18:0); Palmityl-CoA; Phosphate; Pyrophosphate; Stearoyl-CoA; Water